One subsystem of Generated by homology with MetaCyc database (JunGeng/Microbiota-D3), a genome-scale metabolic model of Coprobacillus cateniformis: 4 reactions and 4 genes.

- ethanol + NAD+ ⇌ acetaldehyde + NADH + H+ in the system. alcohol dehydrogenase;ethanol dehydrogenase;NAD-dependent alcohol dehydrogenase;ethanol:NAD+ oxidoreductase (EC 1.1.1.1), encoded by adhE [WP_008790054.1].
- acetaldehyde + CoA + NAD+ ⇌ acetyl-CoA + NADH + H+ in the system. acetaldehyde dehydrogenase (acylating);acetaldehyde dehydrogenase (acetylating);acylating aldehyde dehydrogenase (EC 1.2.1.10), encoded by adhE [WP_008790054.1].
- acetyl-CoA + phosphate ⇌ acetyl phosphate + CoA in the system. phosphate acetyltransferase;phosphotransacetylase (EC 2.3.1.8), encoded by pduL [WP_008790532.1].
- acetate + ATP ⇌ acetyl phosphate + ADP in the system. acetate kinase (EC 2.7.2.1), encoded by HMPREF0273_RS0104505 [WP_008787936.1] or HMPREF0273_RS0102985 [WP_008790608.1].

Subsystem: ethanolamine utilization